Model Exported from COBRA Toolbox (emilpaulitz/PCM): MetaCyc:4-amino-2-methyl-5-diphosphomethylpyrimidine biosynthesis I
Organism: an organism or community that the file does not name
3 reactions and 1 gene.

- 5-Aminoimidazole ribonucleotide + S-Adenosylmethionine + 1.45132 prot_O82392 -> Formate + L-Methionine + H+, proton + CO + 4-Amino-2-methyl-5-(phosphooxymethyl)pyrimidine + 5'-Deoxyadenosine in the chloroplast. 5-amino-1-(5-phospho-D-ribosyl)imidazole formate-lyase (decarboxylating, 4-amino-2-methyl-5-phosphomethylpyrimidine-forming) (EC 4.1.99.17), encoded by At2g29630.
- Formate + L-Methionine + H+, proton + CO + 4-Amino-2-methyl-5-(phosphooxymethyl)pyrimidine + 5'-Deoxyadenosine + 0.991049 prot_O82392 -> 5-Aminoimidazole ribonucleotide + S-Adenosylmethionine in the chloroplast. 5-amino-1-(5-phospho-D-ribosyl)imidazole formate-lyase (decarboxylating, 4-amino-2-methyl-5-phosphomethylpyrimidine-forming) (reversible) (EC 4.1.99.17), encoded by At2g29630.
- Adenosine 5-triphosphate + 4-Amino-2-methyl-5-(phosphooxymethyl)pyrimidine + 0.447846 prot_standard -> Adenosine 5-diphosphate + 2 H+, proton + 4-Amino-5-hydroxymethyl-2-methylpyrimidine diphosphate in the chloroplast. ATP:4-amino-2-methyl-5-phosphomethylpyrimidine phosphotransferase (EC 2.7.4.7), no gene assigned. Imported from aragem model, gpr from Uniprot